I48 (AGStecher/OMM12-Resource): chorismate biosynthesis from 3-dehydroquinate
Organism: Bacteroides caecimuris
3 reactions and 3 genes.

reaction | equation | compartment | EC | gene rule | PMID
rxn01739_c0: ATP:shikimate 3-phosphotransferase | ATP + Shikimate => H+ + ADP + 3-phosphoshikimate | cytosol | 2.7.1.71 | QQR19141_1 | -
rxn02476_c0: Phosphoenolpyruvate:3-phosphoshikimate 5-O-(1-carboxyvinyl)-transferase | Phosphoenolpyruvate + 3-phosphoshikimate <=> Phosphate + 5-O--1-Carboxyvinyl-3-phosphoshikimate | cytosol | 2.5.1.19 | QQR16547_1 | -
rxn01255_c0: 5-O-(1-Carboxyvinyl)-3-phosphoshikimate phosphate-lyase (chorismate-forming) | 5-O--1-Carboxyvinyl-3-phosphoshikimate => Phosphate + Chorismate | cytosol | 4.2.3.5, 4.6.1.4 | QQR16631_1 | -